Pyruvate metabolism - Sulfobacillus acidophilus DSM 10332
KEGG pathway sap00620
Organism: Sulfobacillus acidophilus DSM 10332 (Prokaryotes > Bacteria > Clostridia > Sulfobacillus)
Genes are placed on KEGG's reference pathway by orthology. The organism may not use every step.
Class: Metabolism > Carbohydrate metabolism

[Pyruvate oxidation, pyruvate => acetyl-CoA (module M00307, complete in this genome)]
1. Pyruvate + Thiamin diphosphate => 2-(alpha-Hydroxyethyl)thiamine diphosphate. Pyruvate + Thiamin diphosphate <=> 2-(alpha-Hydroxyethyl)thiamine diphosphate + CO2 (R00014, EC 1.2.4.1). Catalysed by pyruvate dehydrogenase E1 component subunit alpha: Sulac_1674; pyruvate dehydrogenase E1 component subunit beta: Sulac_1675.
2. 2-(alpha-Hydroxyethyl)thiamine diphosphate + Enzyme N6-(lipoyl)lysine <=> [Dihydrolipoyllysine-residue acetyltransferase] S-acetyldihydrolipoyllysine + Thiamin diphosphate (R03270, EC 1.2.4.1). Catalysed by pyruvate dehydrogenase E1 component subunit alpha: Sulac_1674; pyruvate dehydrogenase E1 component subunit beta: Sulac_1675.
3. [Dihydrolipoyllysine-residue acetyltransferase] S-acetyldihydrolipoyllysine <=> Acetyl-CoA + Enzyme N6-(dihydrolipoyl)lysine. Acetyl-CoA + Enzyme N6-(dihydrolipoyl)lysine <=> CoA + [Dihydrolipoyllysine-residue acetyltransferase] S-acetyldihydrolipoyllysine (R02569, EC 2.3.1.12). Catalysed by pyruvate dehydrogenase E2 component (dihydrolipoyllysine-residue acetyltransferase): Sulac_1676.
  Alternative to steps 1-3: Pyruvate => Acetyl-CoA. Pyruvate + CoA + NAD+ <=> Acetyl-CoA + CO2 + NADH + H+ (R00209, EC 1.2.1.104). Catalysed by pyruvate dehydrogenase E1 component subunit alpha: Sulac_1674; pyruvate dehydrogenase E1 component subunit beta: Sulac_1675; dihydrolipoyl dehydrogenase: Sulac_0942, Sulac_1677, Sulac_3484; pyruvate dehydrogenase E2 component (dihydrolipoyllysine-residue acetyltransferase): Sulac_1676. Alternatively: 2 Reduced ferredoxin + Acetyl-CoA + CO2 + 2 H+ <=> 2 Oxidized ferredoxin + Pyruvate + CoA (R01196, EC 1.2.7.11). Catalysed by 2-oxoglutarate/2-oxoacid ferredoxin oxidoreductase subunit alpha: Sulac_3184; 2-oxoglutarate/2-oxoacid ferredoxin oxidoreductase subunit beta: Sulac_3185.
4. Enzyme N6-(dihydrolipoyl)lysine <=> Enzyme N6-(lipoyl)lysine. Enzyme N6-(dihydrolipoyl)lysine + NAD+ <=> Enzyme N6-(lipoyl)lysine + NADH + H+ (R07618, EC 1.8.1.4). Catalysed by dihydrolipoyl dehydrogenase: Sulac_0942, Sulac_1677, Sulac_3484.

[CAM (Crassulacean acid metabolism), dark (module M00168, complete in this genome)]
1. Phosphoenolpyruvate + CO2 => Oxaloacetate. Orthophosphate + Oxaloacetate <=> H2O + Phosphoenolpyruvate + CO2 (R00345, EC 4.1.1.31). Catalysed by phosphoenolpyruvate carboxylase: Sulac_2854.
2. Oxaloacetate <=> (S)-Malate. (S)-Malate + NAD+ <=> Oxaloacetate + NADH + H+ (R00342, EC 1.1.1.37). Catalysed by malate dehydrogenase: Sulac_1333.

[Further reactions]
  Pyruvate <=> Phosphoenolpyruvate. ATP + Pyruvate + Orthophosphate <=> AMP + Phosphoenolpyruvate + Diphosphate (R00206, EC 2.7.9.1). Catalysed by pyruvate, orthophosphate dikinase: Sulac_2915.
  Phosphoenolpyruvate => Pyruvate. ATP + Pyruvate <=> ADP + Phosphoenolpyruvate (R00200, EC 2.7.1.40). Catalysed by pyruvate kinase: Sulac_1490.
  Pyruvate => Acetyl phosphate. Pyruvate + Orthophosphate + Oxygen <=> Acetyl phosphate + Hydrogen peroxide + CO2 (R00207, EC 1.2.3.3). Catalysed by pyruvate oxidase: Sulac_1085.
  Acetyl phosphate => Acetate. Acetyl phosphate + H2O <=> Acetate + Orthophosphate (R00317, EC 3.6.1.7). Catalysed by acylphosphatase: Sulac_1659.
  Acetate <=> Acetyl adenylate. ATP + Acetate <=> Diphosphate + Acetyl adenylate (R00316, EC 6.2.1.1). Catalysed by acetyl-CoA synthetase: Sulac_0894, Sulac_1323, Sulac_2195, Sulac_2946, Sulac_3274, Sulac_3380.
  Acetyl adenylate <=> Acetyl-CoA. Acetyl adenylate + CoA <=> AMP + Acetyl-CoA (R00236, EC 6.2.1.1). Catalysed by acetyl-CoA synthetase: Sulac_0894, Sulac_1323, Sulac_2195, Sulac_2946, Sulac_3274, Sulac_3380.
  Acetyl-CoA => Acetoacetyl-CoA. 2 Acetyl-CoA <=> CoA + Acetoacetyl-CoA (R00238, EC 2.3.1.9). Catalysed by acetyl-CoA C-acetyltransferase: Sulac_2038, Sulac_2688.
  Acetyl-CoA => (S)-Malate. (S)-Malate + CoA <=> Acetyl-CoA + H2O + Glyoxylate (R00472, EC 2.3.3.9). Catalysed by malate synthase: Sulac_0110.
  (S)-Malate <=> Pyruvate. (S)-Malate + NAD+ <=> Pyruvate + CO2 + NADH + H+ (R00214, EC 1.1.1.38). Catalysed by malate dehydrogenase (oxaloacetate-decarboxylating): Sulac_0716, Sulac_1334.
  Acetyl-CoA => Malonyl-CoA. ATP + Acetyl-CoA + HCO3- <=> ADP + Orthophosphate + Malonyl-CoA (R00742, EC 6.4.1.2). Catalysed by acetyl-CoA carboxylase, biotin carboxylase subunit: Sulac_1614; acetyl-CoA carboxylase biotin carboxyl carrier protein: Sulac_1264.
  Acetyl-CoA => alpha-Isopropylmalate. alpha-Isopropylmalate + CoA <=> Acetyl-CoA + 3-Methyl-2-oxobutanoic acid + H2O (R01213, EC 2.3.3.13). Catalysed by 2-isopropylmalate synthase: Sulac_2967, Sulac_3147.
  Phosphoenolpyruvate => Pyruvate. Nucleoside triphosphate + Pyruvate <=> NDP + Phosphoenolpyruvate (R02320, EC 2.7.1.40). Catalysed by pyruvate kinase: Sulac_1490.
  (S)-Malate <=> Fumarate. (S)-Malate <=> Fumarate + H2O (R01082, EC 4.2.1.2). Catalysed by fumarate hydratase, class II: Sulac_2806.
  Acetaldehyde <=> Acetyl-CoA. Acetaldehyde + CoA + NAD+ <=> Acetyl-CoA + NADH + H+ (R00228, EC 1.2.1.10). Catalysed by acetaldehyde dehydrogenase: Sulac_2998.
  Acetaldehyde <=> Acetate. Acetaldehyde + NAD+ + H2O <=> Acetate + NADH + H+ (R00710, EC 1.2.1.3). Catalysed by aldehyde dehydrogenase (NAD+): Sulac_1635.
  (R)-S-Lactoylglutathione => (R)-Lactate. (R)-S-Lactoylglutathione + H2O <=> Glutathione + (R)-Lactate (R01736, EC 3.1.2.6). Catalysed by hydroxyacylglutathione hydrolase: Sulac_1007.

[Modules complete in this genome]
  CAM (Crassulacean acid metabolism), dark (M00168)
  Pyruvate oxidation, pyruvate => acetyl-CoA (M00307)
